One subsystem of Lactobacillus iners LEAF 2052A-d (Tjmoutinho/Lactobacillus), a genome-scale metabolic model of Lactobacillus iners: 5 reactions and 2 genes.
The model file names no subsystems; reactions are grouped by the subsystem or pathway that their identifiers have in BiGG, VMH, KEGG or MetaCyc, so a group may be only a fragment of its pathway.

1. D-erythrose 4-phosphate:NAD+ oxidoreductase, EC 1.2.1.72
   H2O + NAD + D-Erythrose4-phosphate -> NADH + 2 H+ + 4-Phosphoerythronate  (cytosol)
   Genes: 879302_._3_._peg_._1141

2. ATP:pyridoxal 5'-phosphotransferase, EC 2.7.1.35
   ATP + Pyridoxal <-> ADP + Pyridoxal phosphate + H+  (cytosol)
   Genes: 879302_._3_._peg_._1072

3. ATP:pyridoxine 5'-phosphotransferase, EC 2.7.1.-, 2.7.1.35
   ATP + Pyridoxol <-> ADP + H+ + Pyridoxine phosphate  (cytosol)
   Genes: 879302_._3_._peg_._1072

4. ATP:pyridoxal 5'-phosphotransferase, EC 2.7.1.35
   ATP + PM <-> ADP + H+ + Pyridoxamine phosphate  (cytosol)
   Genes: 879302_._3_._peg_._1072

5. Pyridoxal 5-phosphate synthase
   L-Glutamine + Glyceraldehyde3-phosphate + D-Ribulose5-phosphate -> 3 H2O + Phosphate + Pyridoxal phosphate + L-Glutamate + H+  (cytosol)

Genes: 879302_._3_._peg_._1141, 879302_._3_._peg_._1072

Subsystem: Vitamin B6 metabolism